Gut microbiome atlas model msp_0431: Sphingolipid metabolism
Organism: [Eubacterium] sp. CAG:274 (metagenomic species pangenome msp_0431)
7 reactions.
The model file names no subsystems; reactions are grouped by the subsystem or pathway that their identifiers have in BiGG, VMH, KEGG or MetaCyc, so a group may be only a fragment of its pathway.

reaction | equation | compartment | EC | gene rule | PMID
Sphinganine:NADP+ 3-oxidoreductase | NADPH + H+ + 3-Dehydrosphinganine → NADP + Sphinganine | cytosol | 1.1.1.102 | - | -
beta-D-Galactosyl-1,4-beta-D-glucosylceramide galactohydrolase | H2O + LacCer → beta D-Galactose + Glucocerebroside | cytosol | 3.2.1.23 | - | -
D-Glucosyl-N-acylsphingosine glucohydrolase | H2O + Glucocerebroside → D-Glucose + Ceramide | cytosol | 3.2.1.45 | - | -
Acylneuraminyl hydrolase | H2O + GM4 → Neu5Ac + Cerebroside | cytosol | 3.2.1.18 | - | -
Sulfatide sulfohydrolase | H2O + Sulfatide → Sulfate + H+ + Cerebroside | cytosol | 3.1.6.1, 3.1.6.8 | - | -
beta-D-Galactosyl-1,4-beta-D-glucosylceramide galactohydrolase | H2O + LacCer → Galactose + Glucocerebroside | cytosol | 3.2.1.23 | - | -
Digalactosylceramide galactohydrolase | H2O + Digalactosylceramide → Galactose + Cerebroside | cytosol | 3.2.1.22 | - | -